One subsystem of Model Exported from COBRA Toolbox (emilpaulitz/PCM), a genome-scale metabolic model of an organism or community that the file does not name: 7 reactions and 5 genes.

- (R)-N6-lipoyl-L-lysyl-[protein] + 2-(alpha-Hydroxyethyl)thiamine diphosphate -> ThPP, Thiamine pyrophosphate + (R)-N6-(S8-acetyldihydrolipoyl)-L-lysine residue in the chloroplast. Pyr dehydrogenase (EC 1.2.4.1), encoded by ATShahdara_1G10090.
- (R)-N6-(S8-acetyldihydrolipoyl)-L-lysine residue + CoA -> [FA0705] CoA 2:0 [Acetyl coenzyme A] + (R)-N6-dihydrolipoyl-L-lysyl-(protein) in the chloroplast. DHL acetyltransferase (EC 2.3.1.12), encoded by ATShahdara_1G40560.
- [FA0705] CoA 2:0 [Acetyl coenzyme A] + (R)-N6-dihydrolipoyl-L-lysyl-(protein) -> (R)-N6-(S8-acetyldihydrolipoyl)-L-lysine residue + CoA in the chloroplast. DHL acetyltransferase (reversible) (EC 2.3.1.12), encoded by ATShahdara_1G40560.
- (R)-N6-(S8-acetyldihydrolipoyl)-L-lysine residue + CoA -> [FA0705] CoA 2:0 [Acetyl coenzyme A] + (R)-N6-dihydrolipoyl-L-lysyl-(protein) in the chloroplast. DHL acetyltransferase (EC 2.3.1.12), encoded by ATShahdara_3G34950.
- [FA0705] CoA 2:0 [Acetyl coenzyme A] + (R)-N6-dihydrolipoyl-L-lysyl-(protein) -> (R)-N6-(S8-acetyldihydrolipoyl)-L-lysine residue + CoA in the chloroplast. DHL acetyltransferase (reversible) (EC 2.3.1.12), encoded by ATShahdara_3G34950.
- (R)-N6-lipoyl-L-lysyl-[protein] + 2-(alpha-Hydroxyethyl)thiamine diphosphate -> ThPP, Thiamine pyrophosphate + (R)-N6-(S8-acetyldihydrolipoyl)-L-lysine residue in the chloroplast. Pyr dehydrogenase (EC 1.2.4.1), encoded by ATShahdara_1G36880.
- (R)-N6-lipoyl-L-lysyl-[protein] + 2-(alpha-Hydroxyethyl)thiamine diphosphate -> ThPP, Thiamine pyrophosphate + (R)-N6-(S8-acetyldihydrolipoyl)-L-lysine residue in the chloroplast. Pyr dehydrogenase (EC 1.2.4.1), encoded by ATShahdara_2G32850.

Subsystem: pyruvate decarboxylation